One subsystem of CHCC6086 (Chrats-Melkonian/mi_cheese), a genome-scale metabolic model of an organism or community that the file does not name: 39 reactions and 17 genes.
The model file names no subsystems; reactions are grouped by the subsystem or pathway that their identifiers have in BiGG, VMH, KEGG or MetaCyc, so a group may be only a fragment of its pathway.

- 3-Oxododecanoyl-CoA + CoA → Acetyl-CoA + Decanoyl-CoA (n-C10:0CoA) in the cytosol. Acetyl-CoA C-acyltransferase (decanoyl-CoA) (r) (EC 2.3.1.9), encoded by CHCC6086_ID_8_60.
- 2 Acetyl-CoA ⇌ Acetoacetyl-CoA + CoA in the cytosol. Acetyl-CoA C-acetyltransferase (EC 2.3.1.9), encoded by CHCC6086_ID_19_157 or CHCC6086_ID_8_60.
- Acetoacetyl-CoA + H+ + NADH ⇌ (S)-3-Hydroxybutanoyl-CoA + NAD+ in the cytosol. 3-hydroxyacyl-CoA dehydrogenase (acetoacetyl-CoA) (EC 1.1.1.35), no gene assigned.
- (S)-3-Hydroxybutanoyl-CoA ⇌ Crotonoyl-CoA + H2O in the cytosol. 3-hydroxyacyl-CoA dehydratase (3-hydroxybutanoyl-CoA) (EC 4.2.1.55), encoded by CHCC6086_ID_25_94.
- Butanoyl-CoA + FAD ⇌ Crotonoyl-CoA + FADH2 in the cytosol. Acyl-CoA dehydrogenase (butanoyl-CoA) (EC 1.3.99.3), no gene assigned.
- Acetyl-CoA + Butanoyl-CoA ⇌ 3-Oxohexanoyl-CoA + CoA in the cytosol. Acetyl-CoA C-acyltransferase (butanoyl-CoA) (r) (EC 2.3.1.9), encoded by CHCC6086_ID_19_157 or CHCC6086_ID_8_60.
- Acetyl-CoA + Hexanoyl-CoA (n-C6:0CoA) ⇌ 3-Oxooctanoyl-CoA + CoA in the cytosol. Acetyl-CoA C-acyltransferase (hexanoyl-CoA) (r) (EC 2.3.1.9), encoded by CHCC6086_ID_8_60.
- Acetyl-CoA + Octanoyl-CoA (n-C8:0CoA) ⇌ 3-Oxodecanoyl-CoA + CoA in the cytosol. Acetyl-CoA C-acyltransferase (octanoyl-CoA) (r) (EC 2.3.1.9), encoded by CHCC6086_ID_8_60.
- 3-Oxodecanoyl-CoA + H+ + NADH ⇌ (S)-3-Hydroxydecanoyl-CoA + NAD+ in the cytosol. 3-hydroxyacyl-CoA dehydrogenase (3-oxodecanoyl-CoA) (EC 1.1.1.35), no gene assigned.
- (S)-3-Hydroxydecanoyl-CoA ⇌ Trans-Dec-2-enoyl-CoA + H2O in the cytosol. 3-hydroxyacyl-CoA dehydratase (3-hydroxydecanoyl-CoA) (EC 4.2.1.74), encoded by CHCC6086_ID_25_94.
- Acetyl-CoA + Dodecanoyl-CoA (n-C12:0CoA) ⇌ 3-Oxotetradecanoyl-CoA + CoA in the cytosol. Acetyl-CoA C-acyltransferase (dodecanoyl-CoA) (r) (EC 2.3.1.9), encoded by CHCC6086_ID_8_60.
- 3-Oxotetradecanoyl-CoA + H+ + NADH ⇌ (S)-3-Hydroxytetradecanoyl-CoA + NAD+ in the cytosol. 3-hydroxyacyl-CoA dehydrogenase (3-oxotetradecanoyl-CoA) (EC 1.1.1.35), no gene assigned.
- (S)-3-Hydroxytetradecanoyl-CoA ⇌ H2O + Trans-Tetradec-2-enoyl-CoA in the cytosol. 3-hydroxyacyl-CoA dehydratase (3-hydroxytetradecanoyl-CoA) (EC 4.2.1.74), encoded by CHCC6086_ID_25_94.
- Tetradecenoyl-CoA (n-C14:1CoA) ⇌ Trans-Tetradec-2-enoyl-CoA in the cytosol. 3-cis-2-trans-enoyl-CoA isomerase (EC 5.3.3.8), encoded by CHCC6086_ID_25_94.
- Acetyl-CoA + Tetradecanoyl-CoA (n-C14:0CoA) ⇌ 3-Oxohexadecanoyl-CoA + CoA in the cytosol. Acetyl-CoA C-acyltransferase (tetradecanoyl-CoA) (r) (EC 2.3.1.9), encoded by CHCC6086_ID_8_60.
- 3-Oxooctadecanoyl-CoA + CoA ⇌ Acetyl-CoA + Palmitoyl-CoA (n-C16:0CoA) in the cytosol. Acetyl-CoA acyltransferase (hexadecanoyl-CoA), (r), no gene assigned.
- Acetyl-CoA + ATP + Bicarbonate → ADP + H+ + Malonyl-CoA + Phosphate in the cytosol. Acetyl-CoA carboxylase (EC 6.4.1.2), encoded by CHCC6086_ID_23_71 or CHCC6086_ID_23_75 or (CHCC6086_ID_23_71 and CHCC6086_ID_23_72) or (CHCC6086_ID_23_71 and CHCC6086_ID_23_72 and CHCC6086_ID_23_73) or (CHCC6086_ID_18_36 and CHCC6086_ID_23_71 and CHCC6086_ID_23_72 and CHCC6086_ID_23_73).
- Acyl carrier protein + Malonyl-CoA ⇌ CoA + Malonyl-[acyl-carrier protein] in the cytosol. Malonyl-CoA-ACP transacylase (EC 2.3.1.86), encoded by CHCC6086_ID_23_78 and CHCC6086_ID_23_79.
- Acetoacetyl-ACP + 14 H+ + 4 Malonyl-[acyl-carrier protein] + 10 NADPH → 4 Acyl carrier protein + 4 CO2 + Dodecanoyl-ACP (n-C12:0ACP) + 5 H2O + 10 NADP+ in the cytosol. Fatty acid biosynthesis (n-C12:0), encoded by CHCC6086_ID_23_57 or (CHCC6086_ID_23_57 and CHCC6086_ID_25_84).
- Acyl carrier protein + Acetyl-CoA ⇌ Acetyl-ACP + CoA in the cytosol. Acetyl-CoA ACP transacylase (EC 2.3.1.86), encoded by CHCC6086_ID_25_84 or (CHCC6086_ID_23_79 and CHCC6086_ID_23_80).
- Acetyl-ACP + H+ + Malonyl-[acyl-carrier protein] → Acyl carrier protein + Acetoacetyl-ACP + CO2 in the cytosol. Beta-ketoacyl-ACP synthase (EC 2.3.1.86), encoded by CHCC6086_ID_23_76 or CHCC6086_ID_25_84.
- Acetoacetyl-ACP + 17 H+ + 5 Malonyl-[acyl-carrier protein] + 12 NADPH → 5 Acyl carrier protein + 5 CO2 + 6 H2O + Myristoyl-ACP (n-C14:0ACP) + 12 NADP+ in the cytosol. Fatty acid biosynthesis (n-C14:0), encoded by CHCC6086_ID_23_57 or (CHCC6086_ID_23_57 and CHCC6086_ID_25_84).
- Acetoacetyl-ACP + 16 H+ + 5 Malonyl-[acyl-carrier protein] + 11 NADPH → 5 Acyl carrier protein + 5 CO2 + 6 H2O + 11 NADP+ + Cis-tetradec-7-enoyl-[acyl-carrier protein] (n-C14:1) in the cytosol. Fatty acid biosynthesis (n-C14:1), encoded by CHCC6086_ID_23_57.
- Acetoacetyl-ACP + 20 H+ + 6 Malonyl-[acyl-carrier protein] + 14 NADPH → 6 Acyl carrier protein + 6 CO2 + 7 H2O + 14 NADP+ + Palmitoyl-ACP (n-C16:0ACP) in the cytosol. Fatty acid biosynthesis (n-C16:0), encoded by CHCC6086_ID_23_57 or (CHCC6086_ID_23_57 and CHCC6086_ID_25_84).
- Acetoacetyl-ACP + 19 H+ + 6 Malonyl-[acyl-carrier protein] + 13 NADPH → 6 Acyl carrier protein + 6 CO2 + 7 H2O + Cis-hexadec-9-enoyl-[acyl-carrier protein] (n-C16:1) + 13 NADP+ in the cytosol. Fatty acid biosynthesis (n-C16:1), encoded by CHCC6086_ID_23_57.
- Acetoacetyl-ACP + 22 H+ + 7 Malonyl-[acyl-carrier protein] + 15 NADPH → 7 Acyl carrier protein + 7 CO2 + 8 H2O + 15 NADP+ + Cis-octadec-11-enoyl-[acyl-carrier protein] (n-C18:1) in the cytosol. Fatty acid biosynthesis (n-C18:1), encoded by CHCC6086_ID_23_57 and CHCC6086_ID_25_84.
- Dodecanoyl-ACP (n-C12:0ACP) + 2 H+ + Malonyl-[acyl-carrier protein] + NADPH → (R)-3-Hydroxytetradecanoyl-[acyl-carrier protein] + Acyl carrier protein + CO2 + NADP+ in the cytosol. 3-hydroxy-myristoyl-ACP synthesis, encoded by CHCC6086_ID_23_57 or (CHCC6086_ID_23_57 and CHCC6086_ID_25_84) or (CHCC6086_ID_23_76 and CHCC6086_ID_25_87) or (CHCC6086_ID_23_76 and CHCC6086_ID_27_16) or (CHCC6086_ID_23_76 and CHCC6086_ID_45_1).
- Acetyl-CoA + H+ + Malonyl-[acyl-carrier protein] → Acetoacetyl-ACP + CO2 + CoA in the cytosol. Beta-ketoacyl-ACP synthase (2) (EC 2.3.1.180), encoded by CHCC6086_ID_23_76 or CHCC6086_ID_23_80 or CHCC6086_ID_25_84.
- H+ + Malonyl-[acyl-carrier protein] → Acetyl-ACP + CO2 in the cytosol. Malonyl-ACP decarboxylase (EC 4.1.1.87), encoded by CHCC6086_ID_23_76 or CHCC6086_ID_25_84.
- FAD + Hexanoyl-CoA (n-C6:0CoA) ⇌ FADH2 + Trans-Hex-2-enoyl-CoA in the cytosol. Acyl-CoA dehydrogenase (hexanoyl-CoA) (EC 1.3.99.3), no gene assigned.
- (S)-3-Hydroxyhexanoyl-CoA ⇌ H2O + Trans-Hex-2-enoyl-CoA in the cytosol. 3-hydroxyacyl-CoA dehydratase (3-hydroxyhexanoyl-CoA) (EC 4.2.1.74), encoded by CHCC6086_ID_25_94.
- FAD + Stearoyl-CoA (n-C18:0CoA) ⇌ FADH2 + Trans-Octadec-2-enoyl-CoA in the cytosol. Acyl-CoA dehydrogenase (octadecanoyl-CoA), no gene assigned.
- Octadecenoyl-CoA (n-C18:1CoA) ⇌ Trans-Octadec-2-enoyl-CoA in the cytosol. 3-cis-2-trans-enoyl-CoA isomerase (EC 5.3.3.8), encoded by CHCC6086_ID_25_94.
- (S)-3-Hydroxyoctadecanoyl-CoA ⇌ H2O + Trans-Octadec-2-enoyl-CoA in the cytosol. 3-hydroxyacyl-CoA dehydratase (3-hydroxyoctadecanoyl-CoA) (EC 4.2.1.134), encoded by CHCC6086_ID_25_94.
- Hexadecenoyl-CoA (n-C16:1CoA) ⇌ Trans-Hexadec-2-enoyl-CoA in the cytosol. 3-cis-2-trans-enoyl-CoA isomerase (EC 5.3.3.8), encoded by CHCC6086_ID_25_94.
- (S)-3-Hydroxyhexadecanoyl-CoA ⇌ H2O + Trans-Hexadec-2-enoyl-CoA in the cytosol. 3-hydroxyacyl-CoA dehydratase (3-hydroxyhexadecanoyl-CoA) (EC 4.2.1.74), encoded by CHCC6086_ID_25_94.
- (S)-3-Hydroxyhexanoyl-CoA + NAD+ → 3-Oxohexanoyl-CoA + H+ + NADH in the cytosol. 3-hydroxyacyl-CoA dehydrogenase (3-oxohexanoyl-CoA) (EC 1.1.1.35), no gene assigned.
- (S)-3-Hydroxyhexadecanoyl-CoA + NAD+ → 3-Oxohexadecanoyl-CoA + H+ + NADH in the cytosol. 3-hydroxyacyl-CoA dehydrogenase (3-oxohexadecanoyl-CoA) (EC 1.1.1.35), no gene assigned.
- 3-Oxooctadecanoyl-CoA + H+ + NADH ⇌ (S)-3-Hydroxyoctadecanoyl-CoA + NAD+ in the cytosol. 3-hydroxyacyl-CoA dehydrogenase (3-oxooctadecanoyl-CoA), peroxisomal (EC 1.1.1.35), no gene assigned.

Genes: CHCC6086_ID_19_157, CHCC6086_ID_8_60, CHCC6086_ID_23_71, CHCC6086_ID_23_75, CHCC6086_ID_23_72, CHCC6086_ID_23_73, CHCC6086_ID_18_36, CHCC6086_ID_25_84, CHCC6086_ID_23_79, CHCC6086_ID_23_80, CHCC6086_ID_23_57, CHCC6086_ID_25_94, CHCC6086_ID_23_76, CHCC6086_ID_25_87, CHCC6086_ID_27_16, CHCC6086_ID_45_1, CHCC6086_ID_23_78

Subsystem: Membrane Lipid Metabolism